De Novo Triacylglycerol Biosynthesis TG(14:0/18:0/18:3(6Z,9Z,12Z)) (SMP0085514, PW086533)

Organism: Caenorhabditis elegans
Category: Metabolic

Summary
A triglyceride (TG, triacylglycerol, TAG, or triacylglyceride) is an ester derived from glycerol and three fatty acids. Triglycerides are the main constituents of body fat in humans and other animals, as well as vegetable fat (Wikipedia). De novo biosynthesis of triglycerides is also known as the phosphatidic acid pathway. All membrane-localized enzymes are coloured dark green in the image. First, dihydroxyacetone phosphate (or glycerone phosphate) from glycolysis is used by the cytoplasmic enzyme glycerol-3-phosphate dehydrogenase [NAD(+)] to synthesize sn-glycerol 3-phosphate. Second, the mitochondrial outer membrane enzyme glycerol-3-phosphate acyltransferase esterifies an acyl-group to the sn-1 position of sn-glycerol 3-phosphate to form 1-acyl-sn-glycerol 3-phosphate (lysophosphatidic acid or LPA). The next three steps are localized to the endoplasmic reticulum membrane. The enzyme 1-acyl-sn-glycerol-3-phosphate acyltransferase converts LPA into phosphatidic acid (1,2-diacyl-sn-glycerol 3-phosphate) by esterifying an acyl-group to the sn-2 position of the glycerol backbone. Next, phosphatidate phosphatase catalyzes the conversion of phosphatidic acid into diacylglycerol. Last, the enzyme diacylglycerol O-acyltransferase synthesizes triacylglycerol from diacylglycerol and a fatty acyl-CoA.

Proteins
Probable glycerol-3-phosphate dehydrogenase 2 (gpdh-2, P34517); O-acyltransferase (mboa-2, Q9NCE1); LiPIN (Mammalian lipodystrophy associated) homolog (lpin-1, Q9XXT5); Putative 1-acyl-sn-glycerol-3-phosphate acyltransferase acl-1 (acl-1, Q93841); Probable glycerol-3-phosphate acyltransferase, mitochondrial (acl-6, Q22949)

Metabolites
Coenzyme A; DG(14:0/18:0/0:0); Dihydroxyacetone phosphate; Glycerol 3-phosphate; Hydrogen Ion; LPA(14:0/0:0); NAD; NADH; PA(14:0/18:0); Phosphate; Stearoyl-CoA; TG(14:0/18:0/18:3(6Z,9Z,12Z)); Tetradecanoyl-CoA; Water; gamma-Linolenoyl-CoA

Reactions and transport
1. NADH + Dihydroxyacetone phosphate + Hydrogen Ion => NAD + Glycerol 3-phosphate; catalysed by Glycerol-3-phosphate dehydrogenase [NAD(+)], cytoplasmic (gpdh-2)
2. Tetradecanoyl-CoA + Glycerol 3-phosphate => Coenzyme A + LPA(14:0/0:0); catalysed by Probable glycerol-3-phosphate acyltransferase, mitochondrial (acl-6)
3. Transport: LPA(14:0/0:0) [Mitochondrial Outer Membrane] => LPA(14:0/0:0) [Endoplasmic Reticulum Membrane]
4. Stearoyl-CoA + LPA(14:0/0:0) => Coenzyme A + PA(14:0/18:0); catalysed by Putative 1-acyl-sn-glycerol-3-phosphate acyltransferase acl-1 (acl-1)
5. Water + PA(14:0/18:0) => DG(14:0/18:0/0:0) + Phosphate; catalysed by LiPIN (Mammalian lipodystrophy associated) homolog (lpin-1)
6. DG(14:0/18:0/0:0) + gamma-Linolenoyl-CoA => Coenzyme A + TG(14:0/18:0/18:3(6Z,9Z,12Z)); catalysed by O-acyltransferase (mboa-2)

Linked pathways
Glycolysis via Dihydroxyacetone phosphate